A KEGG organism pathway
Organism: Dyella sp. M7H15-1 (Prokaryotes > Bacteria > other Gammaproteobacteria > Dyella)
The steps and any description are KEGG's general ones. This genome's genes are matched to them by orthology.

Genes
* EO087_12420: RNA pyrophosphohydrolase [K08311; EC 3.6.1.-]
* EO087_00725: ribonuclease E [K08300; EC 3.1.26.12]
* EO087_13485: DEAD/DEAH box helicase [K03732; EC 5.6.2.7]
* EO087_03540: phosphopyruvate hydratase [K01689; EC 4.2.1.11]
* pnp (EO087_07545): polyribonucleotide nucleotidyltransferase [K00962; EC 2.7.7.8]
* EO087_08465: DEAD/DEAH box helicase [K11927; EC 5.6.2.7]
* rnr (EO087_02080): ribonuclease R [K12573; EC 3.1.13.1]
* EO087_08470: DEAD/DEAH box helicase [K05592; EC 5.6.2.7]
* recQ (EO087_04045): DNA helicase RecQ [K03654; EC 5.6.2.4]
* EO087_13475: transcription termination factor Rho [K03628]
* dnaK (EO087_04480): molecular chaperone DnaK [K04043]
* groL (EO087_09350): chaperonin GroEL [K04077; EC 5.6.1.7]
* EO087_04940: RNA chaperone Hfq [K03666]
* ppk1 (EO087_02905): polyphosphate kinase 1 [K00937; EC 2.7.4.1]
* ppk1 (EO087_03665): polyphosphate kinase 1 [K00937; EC 2.7.4.1]
* pcnB (EO087_02325): polynucleotide adenylyltransferase PcnB [K00970; EC 2.7.7.19]

The pathway described above: RNA degradation - Dyella sp. M7H15-1
KEGG pathway dye03018
Class: Genetic Information Processing > Folding, sorting and degradation
